One subsystem of Model Exported from COBRA Toolbox (WalhoutLab/eFPA), a genome-scale metabolic model of an organism or community that the file does not name: 12 reactions and 23 genes.

1. RM00115, EC 1.8.1.7
   H+ + NADPH + Oxidized glutathione -> NADP+ + 2 Reduced glutathione  (mitochondrion)
   Genes: trxr-2

2. RC00494, EC 3.4.19.13
   H2O + Reduced glutathione <-> L-Glutamate + Cys-Gly  (cytoplasm)
   Genes: C53D5.5 or H14N18.4 or T03D8.6 or T19H12.6 or Y7A9A.1 or Y97E10AR.2

3. RC00899, EC 3.4.11.1, 3.4.11.2
   H2O + Cys-Gly -> Glycine + L-Cysteine  (cytoplasm)
   Genes: lap-1 or lap-2 or T07F10.1

4. RC00894, EC 6.3.2.2
   L-Glutamate + ATP + L-Cysteine -> H+ + ADP + Phosphate + gamma-L-Glutamyl-L-cysteine  (cytoplasm)
   Genes: gcs-1 or E01A2.1

5. RC00497, EC 6.3.2.3
   Glycine + ATP + gamma-L-Glutamyl-L-cysteine -> H+ + ADP + Phosphate + Reduced glutathione  (cytoplasm)
   Genes: gss-1

6. RC01262, EC 2.3.2.2
   L-Alanine + Reduced glutathione -> Cys-Gly + 5-L-Glutamyl-L-alanine  (cytoplasm)
   Genes: C53D5.5 or H14N18.4 or T03D8.6 or T19H12.6 or Y7A9A.1 or Y97E10AR.2

7. RC03749, EC 2.3.2.4
   5-L-Glutamyl-L-alanine -> L-Alanine + 5-Oxoproline  (cytoplasm)
   Genes: C44B7.7

8. RC00251, EC 3.5.2.9
   2 H2O + ATP + 5-Oxoproline -> H+ + L-Glutamate + ADP + Phosphate  (cytoplasm)
   Genes: Y38F2AR.12

9. RC00274, EC 1.11.1.9
   Hydrogen peroxide + 2 Reduced glutathione <-> 2 H2O + Oxidized glutathione  (cytoplasm)
   Genes: gpx-1 or gpx-2 or gpx-3 or gpx-4 or gpx-5 or gpx-7 or gpx-8

10. RC00115, EC 1.8.1.7
   H+ + NADPH + Oxidized glutathione -> NADP+ + 2 Reduced glutathione  (cytoplasm)
   Genes: gsr-1

11. RC01108, EC 1.8.5.1
   2 Reduced glutathione + Dehydroascorbate -> Oxidized glutathione + L-Ascorbate  (cytoplasm)
   Genes: unknown gene

12. RC02743, EC 2.3.2.4
   gamma-L-Glutamyl-L-cysteine -> L-Cysteine + 5-Oxoproline  (cytoplasm)
   Genes: C44B7.7

Genes: C53D5.5, H14N18.4, T03D8.6, T19H12.6, Y7A9A.1, Y97E10AR.2, C44B7.7, Y38F2AR.12, gcs-1, E01A2.1, gss-1, lap-1, lap-2, T07F10.1, gsr-1, gpx-1, gpx-2, gpx-3, gpx-4, gpx-5, gpx-7, gpx-8, trxr-2

Subsystem: Glutathione metabolism